manualGapfilling (sysbiolux/ISB705MetabolicNetworkModeling): Lysine biosynthesis
Organism: Arabidopsis thaliana
11 reactions and 12 genes.

reaction | equation | compartment | EC | gene rule | PMID
bifunctional aspartate kinase/homoserine dehydrogenase / AK-HSDH | ATP_c + L-Aspartate_c => 4-Phospho-L-aspartate + ADP_c | unknownCompartment3 | - | AK-HSDH I or AK-HSDH II | -
semialdehyde dehydrogenase family protein | 4-Phospho-L-aspartate + H+_c + NADPH => L-Aspartate 4-semialdehyde + NADP+ + Orthophosphate_c | unknownCompartment3 | - | AT1G14810 | -
bifunctional aspartate kinase/homoserine dehydrogenase / AK-HSDH | H+_c + L-Aspartate 4-semialdehyde + NADH => L-Homoserine + NAD+ | unknownCompartment3 | - | AK-HSDH I or AK-HSDH II | -
dihydrodipicolinate synthase 2 (DHDPS2) | L-Aspartate 4-semialdehyde + Pyruvate_c => 2 H2O_c + L-2,3-Dihydrodipicolinate | unknownCompartment3 | - | DHDPS2 | -
LL-diaminopimelate aminotransferase | 2,3,4,5-Tetrahydrodipicolinate + H2O_c + L-Glutamate_c => 2-Oxoglutarate_c + LL-2,6-Diaminoheptanedioate | unknownCompartment3 | - | AGD2 | -
LKR (SACCHAROPINE DEHYDROGENASE) | 2-Oxoglutarate_c + H+_c + L-Lysine + NADH <=> H2O_c + N6-(L-1,3-Dicarboxypropyl)-L-lysine + NAD+ | unknownCompartment3 | - | AT4G33150 | -
LKR (SACCHAROPINE DEHYDROGENASE) | H2O_c + N6-(L-1,3-Dicarboxypropyl)-L-lysine + NADP+ <=> 2-Oxoglutarate_c + H+_c + L-Lysine + NADPH | unknownCompartment3 | - | AT4G33150 | -
dihydrodipicolinate reductase-related protein | H+_c + L-2,3-Dihydrodipicolinate + NADH => 2,3,4,5-Tetrahydrodipicolinate + NAD+ | unknownCompartment3 | - | CRR1 | -
lysyl-tRNA synthetase, putative / lysine--tRNA ligase, putative | ATP_c + L-Lysine + tRNA(Lys)_c => AMP_c + L-Lysyl-tRNA(Lys)_c + Pyrophosphate_c | unknownCompartment3 | - | ATKRS-1 or OVA5 | -
diaminopimelate epimerase family protein | LL-2,6-Diaminoheptanedioate => meso-2,6-Diaminoheptanedioate | unknownCompartment3 | - | AT3G53580 | -
diaminopimelate decarboxylase, putative / DAP carboxylase, putative | meso-2,6-Diaminoheptanedioate => CO2_c + L-Lysine | unknownCompartment3 | - | AT3G14390 or AT5G11880 | -